Cardiolipin Biosynthesis CL(20:5(5Z,8Z,11Z,14Z,17Z)/16:0/20:5(5Z,8Z,11Z,14Z,17Z)/20:3(11Z,14Z,17Z)) (SMP0682258)

Organism: Rattus norvegicus
Category: Metabolite Pathway / Metabolic

Description:
Cardiolipin (CL) is an important component of the inner mitochondrial membrane where it constitutes about 20% of the total lipid composition. It is essential for the optimal function of numerous enzymes that are involved in mitochondrial energy metabolism (Wikipedia). Cardiolipin biosynthesis occurs mainly in the mitochondria, but there also exists an alternative synthesis route for CDP-diacylglycerol that takes place in the endoplasmic reticulum. This second route may supplement this pathway. All membrane-localized enzymes are coloured dark green in the image. First, dihydroxyacetone phosphate (or glycerone phosphate) from glycolysis is used by the cytosolic enzyme glycerol-3-phosphate dehydrogenase [NAD(+)] to synthesize sn-glycerol 3-phosphate. Second, the mitochondrial outer membrane enzyme glycerol-3-phosphate acyltransferase esterifies an acyl-group to the sn-1 position of sn-glycerol 3-phosphate to form 1-acyl-sn-glycerol 3-phosphate (lysophosphatidic acid or LPA). Third, the enzyme 1-acyl-sn-glycerol-3-phosphate acyltransferase converts LPA into phosphatidic acid (PA or 1,2-diacyl-sn-glycerol 3-phosphate) by esterifying an acyl-group to the sn-2 position of the glycerol backbone. PA is then transferred to the inner mitochondrial membrane to continue cardiolipin synthesis. Fourth, magnesium-dependent phosphatidate cytidylyltransferase catalyzes the conversion of PA into CDP-diacylglycerol. Fifth, CDP-diacylglycerol--glycerol-3-phosphate 3-phosphatidyltransferase synthesizes phosphatidylglycerophosphate (PGP). Sixth, phosphatidylglycerophosphatase and protein-tyrosine phosphatase dephosphorylates PGP to form phosphatidylglycerol (PG). Last, cardiolipin synthase catalyzes the synthesis of cardiolipin by transferring a phosphatidyl group from a second CDP-diacylglycerol to PG. It requires a divalent metal cation cofactor.

References:
PMID 15057822, PMID 22673903, PMID 15489334, PMID 15632090